pyrimidine deoxyribonucleotides de novo biosynthesis IV in an organism or community that the file does not name
Subsystem of AOryzifermentans (Anna-cell/mimeco), a genome-scale metabolic model of an organism or community that the file does not name. It holds 33 reactions and 8 genes.

- H2O + ATP -> Phosphate + H+ + ADP in the cytosol. ATP phosphohydrolase (protein-secreting) (EC 7.1.2.2, 3.6.3.14), encoded by (WP_006116703.1 and WP_089178368.1) or WP_089179738.1 or WP_193561094.1.
- ATP + 2'-Deoxy-5-hydroxymethylcytidine-5'-diphosphate <-> ADP + 2'-Deoxy-5-hydroxymethylcytidine-5'-triphosphate in the cytosol. ATP:2'-deoxy-5-hydroxymethylcytidine-5'-diphosphate phosphotransferase (EC 2.7.4.6), encoded by WP_026019373.1.
- ATP + UDP <-> ADP + UTP in the cytosol. ATP:UDP phosphotransferase (EC 2.7.4.6), encoded by WP_026019373.1.
- H2O + UTP -> Phosphate + H+ + UDP in the cytosol. UTP phosphohydrolase (EC 3.6.1.15), no gene assigned.
- ATP + GDP <-> ADP + GTP in the cytosol. ATP:GDP phosphotransferase (EC 2.7.4.6), encoded by WP_026019373.1.
- H2O + GTP -> Phosphate + H+ + GDP in the cytosol. GTP phosphohydrolase (vesicle-releasing) (EC 3.6.1.15), no gene assigned.
- H2O + TPP -> Phosphate + 2 H+ + Thiamine phosphate in the cytosol. Thiamin diphosphate phosphohydrolase (EC 3.6.1.15), no gene assigned.
- H+ + ATP + dTMP <-> ADP + dTDP in the cytosol. ATP:dTMP phosphotransferase (EC 2.7.4.13, 2.7.4.12), encoded by WP_035351444.1 or WP_063353700.1.
- ATP + dTDP <-> ADP + TTP in the cytosol. ATP:dTDP phosphotransferase (EC 2.7.4.6), encoded by WP_026019373.1.
- H2O + TTP -> Phosphate + H+ + dTDP in the cytosol. NUCLEOSIDE-TRIPHOSPHATASE-RXN (EC 3.6.1.15), no gene assigned.
- H+ + ATP + dUMP <-> ADP + dUDP in the cytosol. ATP:dUMP phosphotransferase (EC 2.7.4.12, 2.7.4.13, 2.7.4.9), encoded by WP_035351444.1.
- ATP + dUDP <-> ADP + dUTP in the cytosol. ATP:dUDP phosphotransferase (EC 2.7.4.6), encoded by WP_026019373.1.
- H2O + dUTP -> Phosphate + H+ + dUDP in the cytosol. dUTP nucleotidohydrolase (EC 3.6.1.15), no gene assigned.
- H2O + XTP -> Phosphate + H+ + XDP in the cytosol. nucleoside-triphosphatase (XTP) (EC 3.6.1.15), no gene assigned.
- ATP + NDP <-> ADP + NTP in the cytosol. ATP:nucleoside-diphosphate phosphotransferase (EC 2.7.4.6), encoded by WP_026019373.1.
- H2O + NTP -> Phosphate + H+ + NDP in the cytosol. NTP phosphohydrolase (EC 3.6.1.15), no gene assigned.
- H2O + CTP -> Phosphate + H+ + CDP in the cytosol. CTP phosphohydrolase (EC 3.6.1.15), no gene assigned.
- ATP + CDP <-> ADP + CTP in the cytosol. ATP:CDP phosphotransferase (EC 2.7.4.6), encoded by WP_026019373.1.
- CDP + trdrd -> H2O + dCDP + trdox in the cytosol. 2'-Deoxycytidine diphosphate:oxidized-thioredoxin 2'-oxidoreductase (EC 1.17.4.1), encoded by WP_035351500.1.
- ATP + dCDP <-> ADP + dCTP in the cytosol. ATP:dCDP phosphotransferase (EC 2.7.4.6), encoded by WP_026019373.1.
- H2O + dCTP -> Phosphate + H+ + dCDP in the cytosol. nucleoside triphosphate phosphohydrolase (EC 3.6.1.15), no gene assigned.
- H2O + trdox + 2'-Deoxyribonucleoside diphosphate <-> trdrd + Ribonucleoside diphosphate in the cytosol. 2'-Deoxyribonucleoside diphosphate:oxidized-thioredoxin 2'-oxidoreductase (EC 1.17.4.1), encoded by WP_035351500.1.
- ADP + trdrd -> H2O + dADP + trdox in the cytosol. 2'-Deoxyadenosine 5'-diphosphate:oxidized-thioredoxin 2'-oxidoreductase (EC 1.17.4.1), encoded by WP_035351500.1.
- ATP + dADP <-> ADP + dATP in the cytosol. ATP:dADP phosphotransferase (EC 2.7.4.6), encoded by WP_026019373.1.
- H2O + dATP -> Phosphate + H+ + dADP in the cytosol. nucleoside triphosphate phosphohydrolase (EC 3.6.1.15), no gene assigned.
- GDP + trdrd -> H2O + dGDP + trdox in the cytosol. 2'-Deoxyguanosine 5'-diphosphate:oxidized-thioredoxin 2'-oxidoreductase (EC 1.17.4.1), encoded by WP_035351500.1.
- ATP + dGDP <-> ADP + dGTP in the cytosol. ATP:dGDP phosphotransferase (EC 2.7.4.6), encoded by WP_026019373.1.
- H2O + dGTP -> Phosphate + H+ + dGDP in the cytosol. nucleoside triphosphate phosphohydrolase (EC 3.6.1.15), no gene assigned.
- UDP + trdrd -> H2O + dUDP + trdox in the cytosol. 2'-Deoxyuridine 5'-diphosphate:oxidized-thioredoxin 2'-oxidoreductase (EC 1.17.4.1), encoded by WP_035351500.1.
- H2O + ITP -> Phosphate + H+ + IDP in the cytosol. ITP phosphohydrolase (EC 3.6.1.15), no gene assigned.
- ATP + IDP <-> ADP + ITP in the cytosol. ATP:IDP phosphotransferase (EC 2.7.4.6), encoded by WP_026019373.1.
- ATP + dIDP <-> ADP + dITP in the cytosol. ATP:dIDP phosphotransferase (EC 2.7.4.6), encoded by WP_026019373.1.
- H2O + dITP -> Phosphate + H+ + dIDP in the cytosol. nucleoside-triphosphatase (dITP) (EC 3.6.1.15), no gene assigned.

Genes: WP_006116703.1, WP_089178368.1, WP_089179738.1, WP_193561094.1, WP_026019373.1, WP_035351444.1, WP_063353700.1, WP_035351500.1